Inositol phosphate metabolism - Hyphomicrobium sp. 1Nfss2.1
KEGG pathway hyph00562
Organism: Hyphomicrobium sp. 1Nfss2.1 (Prokaryotes > Bacteria > Alphaproteobacteria > Hyphomicrobium)
Projected from a reference pathway through KEGG orthologs, so not all of it need apply to this organism.
Only part of this genome's gene assignments is listed here.
Class: Metabolism > Carbohydrate metabolism

Reactions:
  1D-myo-Inositol 3-phosphate => myo-Inositol. 1D-myo-Inositol 3-phosphate + H2O <=> myo-Inositol + Orthophosphate (R01187, EC 3.1.3.25). Catalysed by myo-inositol-1(or 4)-monophosphatase: suhB (HNF_3596).
  Inositol 1-phosphate => myo-Inositol. Inositol 1-phosphate + H2O <=> myo-Inositol + Orthophosphate (R01185, EC 3.1.3.25). Catalysed by myo-inositol-1(or 4)-monophosphatase: suhB.
  Glycerone phosphate => D-Glyceraldehyde 3-phosphate. D-Glyceraldehyde 3-phosphate <=> Glycerone phosphate (R01015, EC 5.3.1.1). Catalysed by triosephosphate isomerase (TIM): tpiA (HNF_0762).
  myo-Inositol 4-phosphate => myo-Inositol. myo-Inositol 4-phosphate + H2O <=> myo-Inositol + Orthophosphate (R01186, EC 3.1.3.25). Catalysed by myo-inositol-1(or 4)-monophosphatase: suhB.
